One subsystem of Latilactobacillus_curvatus_ELA214061_testmultiplegenomes (TheMEMOLab/SalmonMicrobialGenomeAtlas_SMGA), a genome-scale metabolic model of Latilactobacillus curvatus: 13 reactions and 3 genes.

- Acetyl-CoA + Butanoyl-CoA ⇌ 3-Oxohexanoyl-CoA + CoA in the cytosol. acetyl-CoA C-acyltransferase (butanoyl-CoA) (r) (EC 2.3.1.16, 2.3.1.9), encoded by Latilactobacillus_curvatus_ELA214061__testmultiplegenomes.RAST.CDS.1357 or Latilactobacillus_curvatus_ELA214061__testmultiplegenomes.RAST.CDS.1357.
- Acetyl-CoA + Hexanoyl-CoA (n-C6:0CoA) ⇌ 3-Oxooctanoyl-CoA + CoA in the cytosol. acetyl-CoA C-acyltransferase (hexanoyl-CoA) (r) (EC 2.3.1.9), encoded by Latilactobacillus_curvatus_ELA214061__testmultiplegenomes.RAST.CDS.1357.
- Acetyl-CoA + Octanoyl-CoA (n-C8:0CoA) ⇌ 3-Oxodecanoyl-CoA + CoA in the cytosol. acetyl-CoA C-acyltransferase (octanoyl-CoA) (r) (EC 2.3.1.16, 2.3.1.9), encoded by Latilactobacillus_curvatus_ELA214061__testmultiplegenomes.RAST.CDS.1357 or Latilactobacillus_curvatus_ELA214061__testmultiplegenomes.RAST.CDS.1357.
- Acetyl-CoA + Decanoyl-CoA (n-C10:0CoA) ⇌ 3-Oxododecanoyl-CoA + CoA in the cytosol. acetyl-CoA C-acyltransferase (decanoyl-CoA) (r) (EC 2.3.1.9), encoded by Latilactobacillus_curvatus_ELA214061__testmultiplegenomes.RAST.CDS.1357 or Latilactobacillus_curvatus_ELA214061__testmultiplegenomes.RAST.CDS.1357.
- Acetyl-CoA + Dodecanoyl-CoA (n-C12:0CoA) ⇌ 3-Oxotetradecanoyl-CoA + CoA in the cytosol. acetyl-CoA C-acyltransferase (dodecanoyl-CoA) (r) (EC 2.3.1.16, 2.3.1.9), encoded by Latilactobacillus_curvatus_ELA214061__testmultiplegenomes.RAST.CDS.1357 or Latilactobacillus_curvatus_ELA214061__testmultiplegenomes.RAST.CDS.1357.
- Acetyl-CoA + Tetradecanoyl-CoA (n-C14:0CoA) ⇌ 3-oxopalmitoyl-CoA(4-) + CoA in the cytosol. acetyl-CoA C-acyltransferase (tetradecanoyl-CoA) (r) (EC 2.3.1.155, 2.3.1.16, 2.3.1.9), encoded by Latilactobacillus_curvatus_ELA214061__testmultiplegenomes.RAST.CDS.1357.
- Acetyl-CoA + ATP + Bicarbonate → ADP + H+ + Malonyl-CoA + phosphate in the cytosol. Acetyl Coenzyme A Carboxylase (EC 6.4.1.2), no gene assigned.
- acyl carrier protein + Malonyl-CoA ⇌ CoA + Malonyl-[acyl-carrier protein] in the cytosol. Malonyl Coenzyme A-Acp Transacylase (EC 2.3.1.-, 2.3.1.0, 2.3.1.39), encoded by Latilactobacillus_curvatus_ELA214061__testmultiplegenomes.RAST.CDS.129.
- Dodecanoyl-ACP (n-C12:0ACP) + H2O ⇌ acyl carrier protein + laurate + H+ in the cytosol. Fatty-Acyl-Acp Hydrolase, encoded by Latilactobacillus_curvatus_ELA214061__testmultiplegenomes.RAST.CDS.422.
- acyl carrier protein + Acetyl-CoA ⇌ Acetyl-ACP + CoA in the cytosol. Acetyl Coenzyme A Acp Transacylase (EC 2.3.1.-, 2.3.1.179, 2.3.1.180), encoded by Latilactobacillus_curvatus_ELA214061__testmultiplegenomes.RAST.CDS.129.
- H2O + Palmitoyl-ACP (n-C16:0ACP) ⇌ acyl carrier protein + H+ + Hexadecanoate (n-C16:0) in the cytosol. Fatty-Acyl-Acp Hydrolase, encoded by Latilactobacillus_curvatus_ELA214061__testmultiplegenomes.RAST.CDS.422.
- Decanoyl-ACP (n-C10:0ACP) + H2O ⇌ acyl carrier protein + caprate + H+ in the cytosol. fatty-acyl-ACP hydrolase, encoded by Latilactobacillus_curvatus_ELA214061__testmultiplegenomes.RAST.CDS.422.
- H2O + Octanoyl-ACP (n-C8:0ACP) → acyl carrier protein + H+ + octanoate (n-C8:0) in the cytosol. fatty-acyl-ACP hydrolase (EC 3.1.2.21), encoded by Latilactobacillus_curvatus_ELA214061__testmultiplegenomes.RAST.CDS.422.

Subsystem: Fatty acid oxidation